Inositol phosphate metabolism in Escherichia coli DEC13B
Subsystem of AGORA2 Escherichia coli DEC13B, a genome-scale metabolic model of Escherichia coli DEC13B, version 2.01. It holds 11 reactions and 10 genes.

reaction | equation | compartment | EC | gene rule | PMID
HMR_6549: 1-Phosphatidyl-1D-Myo-Inositol-3, 4-Bisphosphate 4-Phosphohydrolase | H2O + 1-phosphatidyl-1D-myo-inositol 3,4-bisphosphate(5-) -> 1-phosphatidyl-1D-myo-inositol 3-phosphate(3-) + phosphate | cytosol | 3.1.3.66 | BE67_RS01065 | -
MI145PK: Inositol-1, 4, 5-Trisphosphate 3-Kinase | ATP + 1D-myo-inositol 1,4,5-trisphosphate(6-) -> ADP + H+ + 1D-myo-inositol 1,3,4,5-tetrakisphosphate(8-) | cytosol | - | WP_000570540.1 or BE67_RS17385 | -
MI1345PP: Inositol-1, 3, 4, 5-Trisphosphate 5-Phosphatase | H2O + 1D-myo-inositol 1,3,4,5-tetrakisphosphate(8-) -> 1D-myo-inositol 1,3,4-trisphosphate(6-) + phosphate | cytosol | - | WP_000589445.1 | -
MI145PP: Inositol-1, 4, 5-Trisphosphate 5-Phosphatase | H2O + 1D-myo-inositol 1,4,5-trisphosphate(6-) -> (1R,2R,3R,4R,5R,6S)-2,3,5,6-tetrahydroxy-4-(phosphonatooxy)cyclohexyl phosphate + phosphate | cytosol | - | WP_000589445.1 | -
MI1PP: Myo-Inositol 1-Phosphatase | H2O + 1D-myo-inositol 1-phosphate(2-) -> myo-inositol + phosphate | cytosol | 3.1.3.25 | BE67_RS09905 | -
MI34PP: Inositol-3, 4-Bisphosphate 4-Phosphatase | H2O + 1D-myo-Inositol 3,4-bisphosphate -> 1D-myo-inositol 3-phosphate(2-) + phosphate | cytosol | 3.1.3.66 | BE67_RS01065 | -
MI3PP: Myo-Inositol 3-Phosphatase | H2O + 1D-myo-inositol 3-phosphate(2-) -> myo-inositol + phosphate | cytosol | 3.1.3.25 | BE67_RS09905 | -
MI4PP: Myo-Inositol 4-Phosphatase | H2O + 1D-myo-inositol 4-phosphate(2-) -> myo-inositol + phosphate | cytosol | 3.1.3.25 | BE67_RS09905 | -
MINOHPPH: myo-Inositol-hexakisphosphate 6-phosphohydrolase | H2O + myo-inositol hexakisphosphate(12-) <-> myo-inositol 1,3,4,5,6-pentakisphosphate(10-) + phosphate | cytosol | - | WP_001132955.1 or BE67_RS00375 | -
PITPPH: Phosphatidylinositol-3,4,5-trisphosphate 3-phosphohydrolase | H2O + 1-phosphatidyl-1D-myo-inositol 3,4,5-trisphosphate(7-) <-> phosphatidylinositol 4,5-bisphosphate + phosphate | cytosol | - | WP_000491507.1 | -
PMIPPT: ATP:1-phosphatidyl-1D-myo-inositol-4-phosphate 5-phosphotransferase | ATP + 1-phosphatidyl-1D-myo-inositol 4-phosphate(3-) <-> ADP + H+ + phosphatidylinositol 4,5-bisphosphate | cytosol | - | WP_000818618.1 or WP_000193393.1 | -

Genes: BE67_RS01065, WP_000589445.1, WP_000570540.1, BE67_RS17385, BE67_RS09905, WP_001132955.1, BE67_RS00375, WP_000491507.1, WP_000818618.1, WP_000193393.1